iFF708 (Sophlechim/Modelagem-in-silico-de-plataformas-microbianas-em-escala-gen-mica): One carbon pool by folate
Organism: Saccharomyces cerevisiae S288C
9 reactions and 5 genes.

1. Methylenetetrahydrofolate dehydrogenase [NAD+], EC 1.5.1.15
   5,10-methylenetetrahydrofolate_C20H23N7O6 + NAD(+)_C21H27N7O14P2 → NADH_C21H29N7O14P2 + 5,10-methenyltetrahydrofolate_C20H21N7O6  (cytosol)
   Genes: MTD1 [YKR080W]

2. Methylenetetrahydrofolate dehydrogenase, EC 1.5.1.5
   NADP(+)_C21H28N7O17P3 + 5,10-methylenetetrahydrofolate_C20H23N7O6 ⇌ NADPH_C21H30N7O17P3 + 5,10-methenyltetrahydrofolate_C20H21N7O6  (cytosol)
   Genes: ADE3 [YGR204W]

3. Methenyltetrahydrofolate cyclohydrolase, EC 3.5.4.9
   5,10-methenyltetrahydrofolate_C20H21N7O6 ⇌ 10-formyltetrahydrofolate_C20H23N7O7  (cytosol)
   Genes: ADE3 [YGR204W]

4. Formyltetrahydrofolate synthetase, EC 6.3.4.3
   formate_CH2O2 + ATP_C10H16N5O13P3 + tetrahydrofolate_C19H23N7O6 → phosphate_H3O4P + 10-formyltetrahydrofolate_C20H23N7O7 + ADP_C10H15N5O10P2  (cytosol)
   Genes: ADE3 [YGR204W]

5. Formyltetrahydrofolate synthetase, EC 6.3.4.3
   formate_CH2O2 + ATP_C10H16N5O13P3 + tetrahydrofolate_C19H23N7O6 → phosphate_H3O4P + ADP_C10H15N5O10P2 + 10-formyltetrahydrofolate_C20H23N7O7  (mitochondrion)
   Genes: MIS1 [YBR084W]

6. Methenyltetrahydrofolate cyclohydrolase, EC 3.5.4.9
   5,10-methenyltetrahydrofolate_C20H21N7O6 ⇌ 10-formyltetrahydrofolate_C20H23N7O7  (mitochondrion)
   Genes: MIS1 [YBR084W]

7. Methylenetetrahydrofolate dehydrogenase, EC 1.5.1.5
   5,10-methylenetetrahydrofolate_C20H23N7O6 + NADP(+)_C21H28N7O17P3 ⇌ NADPH_C21H30N7O17P3 + 5,10-methenyltetrahydrofolate_C20H21N7O6  (mitochondrion)
   Genes: MIS1 [YBR084W]

8. Methylenetetrahydrofolate reductase 2, EC 1.5.1.20
   5,10-methylenetetrahydrofolate_C20H23N7O6 + NADPH_C21H30N7O17P3 → 5-methyltetrahydrofolate_C20H25N7O6 + NADP(+)_C21H28N7O17P3  (mitochondrion)
   Genes: MET13 [YGL125W]

9. Methylenetetrahydrofolate reductase 1, EC 1.5.1.20
   5,10-methylenetetrahydrofolate_C20H23N7O6 + NADPH_C21H30N7O17P3 → 5-methyltetrahydrofolate_C20H25N7O6 + NADP(+)_C21H28N7O17P3  (mitochondrion)
   Genes: MET12 [YPL023C]

Genes: MTD1, ADE3, MIS1, MET13, MET12